AGORA2 Bacillus cereus VD142: Valine, leucine, and isoleucine metabolism
Organism: Bacillus cereus VD142
46 reactions and 63 genes.

- 2-methylbutanoyl-CoA(4-) + dihydrolipoamide <-> S-(2-Methylbutanoyl)-dihydrolipoamide + CoA in the cytosol. (S)-2-methylbutanoyl-CoA:enzyme N6-(dihydrolipoyl)lysine S-(2-methylbutanoyl)transferase (EC 2.3.1.168), encoded by IC3_RS13250.
- dihydrolipoamide + Isovaleryl-CoA <-> S-(2-Methylbutanoyl)-dihydrolipoamide + CoA in the cytosol. 3-methylbutanoyl-CoA:enzyme N6-(dihydrolipoyl)lysine (EC 2.3.1.168), encoded by IC3_RS13250.
- 2-Methyl-1-hydroxybutyl-TPP + lipoamide <-> S-(2-Methylbutanoyl)-dihydrolipoamide + Thiamine diphosphate in the cytosol. LPAMMBT2 (EC 1.2.4.4), encoded by IC3_RS13255 and IC3_RS13260.
- 3-methyl-2-oxobutanoate + H+ + Thiamine diphosphate -> 2-Methyl-1-hydroxypropyl-TPP + CO2 in the cytosol. Branched-chain alpha-keto acid dehydrogenase, E1 component, beta subunit (EC 1.2.4.4), encoded by IC3_RS13255 and IC3_RS13260.
- 2-Methyl-1-hydroxypropyl-TPP + lipoamide <-> S-(2-Methylpropanoyl)-dihydrolipoamide + Thiamine diphosphate in the cytosol. LPAMMPT (EC 1.2.4.4), encoded by IC3_RS13255 and IC3_RS13260.
- dihydrolipoamide + isobutyryl-CoA(4-) <-> S-(2-Methylpropanoyl)-dihydrolipoamide + CoA in the cytosol. 2-methylpropanoyl-coa[c]:enzyme N6-(dihydrolipoyl)lysine (EC 2.3.1.168), encoded by IC3_RS13250.
- 3-methyl-2-oxopentanoate + H+ + Thiamine diphosphate -> 2-Methyl-1-hydroxybutyl-TPP + CO2 in the cytosol. 3 methyl 2 oxopentanoate decarboxylase (EC 1.2.4.4), encoded by IC3_RS13260 and IC3_RS13255.
- 4-methyl-2-oxopentanoate + H+ + Thiamine diphosphate -> 3-Methyl-1-hydroxybutyl-TPP + CO2 in the cytosol. 4-methyl-2-oxopentanoate decarboxylase (EC 1.2.4.4), encoded by IC3_RS13260 and IC3_RS13255.
- 3-Methyl-1-hydroxybutyl-TPP + lipoamide <-> S-(3-Methylbutanoyl)-dihydrolipoamide + Thiamine diphosphate in the cytosol. LPAMMBT (EC 1.2.4.4), encoded by IC3_RS13255 and IC3_RS13260.
- 2-Oxobutanoate + Hydroxy ethyl Thiamin diphosphate <-> (S)-2-Aceto-2-hydroxybutanoate + Thiamine diphosphate in the cytosol. (S)-2-Aceto-2-hydroxybutanoate pyruvate-lyase (carboxylating) (EC 2.2.1.6), encoded by 718224.3.1487_8.peg or 718224.3.1488_6.peg or 718224.3.1910_7.peg or 718224.3.1911_6.peg.
- (S)-2-Aceto-2-hydroxybutanoate <-> (R)-3-Hydroxy-3-methyl-2-oxopentanoate in the cytosol. (S)-2-Aceto-2-hydroxybutanoate isomerase (EC 1.1.1.86, 5.4.99.3), encoded by (WP_002086743.1 or IC3_RS05060 or IC3_RS03085 or WP_002086292.1) or (WP_002086292.1 or IC3_RS03085 or IC3_RS05060 or WP_002086743.1).
- (R)-2,3-Dihydroxy-3-methylpentanoate + NADP+ <-> (R)-3-Hydroxy-3-methyl-2-oxopentanoate + H+ + NADPH in the cytosol. (R)-2,3-Dihydroxy-3-methylpentanoate:NADP+ oxidoreductase (EC 1.1.1.86), encoded by (IC3_RS05060 or WP_002086292.1 or IC3_RS03085 or WP_002086743.1) or (IC3_RS03085 or WP_002086292.1 or IC3_RS05060 or WP_002086743.1).
- (S)-2-Aceto-2-hydroxybutanoate + H+ + NADPH <-> (R)-2,3-Dihydroxy-3-methylpentanoate + NADP+ in the cytosol. ketol-acid reductoisomerase (2-Acetolactate) (EC 1.1.1.86), encoded by 718224.3.1486.peg or 718224.3.1909.peg.
- (R)-2,3-Dihydroxy-3-methylpentanoate -> 3-methyl-2-oxopentanoate + H2O in the cytosol. Dihydroxy-acid dehydratase (2,3-dihydroxy-3-methylpentanoate) (EC 4.2.1.9), encoded by 718224.3.1485.peg.
- 2-Oxoglutarate + L-isoleucine <-> 3-methyl-2-oxopentanoate + L-glutamate in the cytosol. Isoleucine Transaminase (EC 2.6.1.42), encoded by 718224.3.1489_18.peg or 718224.3.1912_18.peg.
- 2-Oxoglutarate + L-leucine <-> 4-methyl-2-oxopentanoate + L-glutamate in the cytosol. Leucine Transaminase (EC 2.6.1.42, 2.6.1.6, 2.6.1.67), encoded by 718224.3.1489_18.peg or 718224.3.1912_18.peg.
- 2-Oxoglutarate + L-valine <-> 3-methyl-2-oxobutanoate + L-glutamate in the cytosol. Valine Transaminase (EC 2.6.1.42, 2.6.1.6), encoded by 718224.3.1489_18.peg or 718224.3.1912_18.peg.
- 3-Carboxy-3-hydroxy-4-methylpentanoate + CoA + H+ <-> 3-methyl-2-oxobutanoate + Acetyl-CoA + H2O in the cytosol. 3-methyl-2-oxobutanoate synthase (EC 2.3.3.13, 4.1.3.12), encoded by 718224.3.1908.peg.
- H2O + NAD+ + L-valine <-> 3-methyl-2-oxobutanoate + H+ + NADH + Ammonium in the cytosol. Valine dehydrogenase (NAD+) (EC 1.4.1.23), encoded by 718224.3.3389.peg.
- H+ + Pyruvate + Thiamine diphosphate -> CO2 + Hydroxy ethyl Thiamin diphosphate in the cytosol. pyruvatethiamin diphosphate acetaldehydetransferase (EC 2.2.1.6), encoded by IC3_RS19505 or ((WP_000822948.1 or IC3_RS05055 or IC3_RS03080) and (IC3_RS03075 or IC3_RS05050)) or IC3_RS00680 or (IC3_RS12305 and IC3_RS12300) or (WP_002086294.1 or WP_002086744.1 or WP_002087360.1) or IC3_RS19505.
- (S)-2-Acetolactate + Thiamine diphosphate <-> Hydroxy ethyl Thiamin diphosphate + Pyruvate in the cytosol. 2-Acetolactate pyruvate-lyase (carboxylating) (EC 2.2.1.6), encoded by 718224.3.1487_8.peg or 718224.3.1488_6.peg or 718224.3.1910_7.peg or 718224.3.1911_6.peg.
- H+ + 2 Pyruvate -> (S)-2-Acetolactate + CO2 in the cytosol. acetolactate synthase (EC 2.2.1.6), encoded by WP_002087360.1 or WP_002086744.1 or WP_002086294.1.
- (S)-2-Acetolactate <-> 2-Oxo-3-hydroxyisovalerate in the cytosol. (S)-2-Acetolactate isomerase (EC 5.4.99.3, 1.1.1.86), encoded by 718224.3.1486.peg or 718224.3.1909.peg.
- (R)-2,3-Dihydroxy-3-methylbutanoate + NADP+ <-> 2-Oxo-3-hydroxyisovalerate + H+ + NADPH in the cytosol. ketol-acid reductoisomerase (2,3-dihydroxy-3-methylbutanoate) (EC 1.1.1.86), encoded by 718224.3.1486.peg or 718224.3.1909.peg.
- (R)-2,3-Dihydroxy-3-methylbutanoate + NADP+ <-> (S)-2-Acetolactate + H+ + NADPH in the cytosol. ketol-acid reductoisomerase (2,3-dihydroxy-3-methylbutanoate) (EC 1.1.1.86), encoded by 718224.3.1486.peg or 718224.3.1909.peg.
- S-Acetyldihydrolipoamide + Thiamine diphosphate -> Hydroxy ethyl Thiamin diphosphate + lipoamide in the cytosol. Lipoamide synthase (EC 1.2.4.1), encoded by IC3_RS12305 and IC3_RS12300.
- (S)-3-Hydroxyisobutyryl-CoA + H2O -> 3-hydroxy-2-methylpropanoate + CoA + H+ in the cytosol. 3-hydroxyisobutyryl-CoA hydrolase (EC 3.1.2.4), encoded by (WP_002085740.1 or IC3_RS07160) or (WP_002085740.1 or IC3_RS07160).
- 3-hydroxy-2-methylpropanoate + NAD+ -> 2-methyl-3-oxopropanoate + H+ + NADH in the cytosol. 3 hydroxyisobutyrate dehydrogenase (EC 1.1.1.31), encoded by (WP_002031851.1 or IC3_RS07145) or (IC3_RS21980 or WP_002089413.1) or (IC3_RS07145 or WP_002031851.1).
- 2-methyl-3-oxopropanoate + CoA + NAD+ -> CO2 + NADH + Propanoyl-CoA in the cytosol. methylmalonate-semialdehyde dehydrogenase (EC 1.2.1.27), encoded by IC3_RS07150.
- 2 2-methylbutanoyl-CoA(4-) + O2 -> 2 2-methylcrotonoyl-CoA(4-) + 2 H2O in the cytosol. (S)-2-methylbutanoyl-CoA:oxygen 2,3-oxidoreductase (EC 1.3.8.1), encoded by IC3_RS23180 or IC3_RS17365 or IC3_RS07140 or IC3_RS20470 or IC3_RS20475 or IC3_RS21995.
- FAD + Isovaleryl-CoA <-> 3-methylbut-2-enoyl-CoA(4-) + FADH2 in the cytosol. 3-Methylbutanoyl-CoA:(acceptor) 2,3-oxidoreductase (EC 1.3.8.4), encoded by IC3_RS08205.
- 3-methylbut-2-enoyl-CoA(4-) + ATP + Bicarbonate <-> trans-3-methylglutaconyl-CoA(5-) + ADP + H+ + phosphate in the cytosol. Methylcrotonyl-CoA carboxylase (EC 6.4.1.4), encoded by IC3_RS08230 and IC3_RS08210.
- Hydroxymethylglutaryl-CoA <-> trans-3-methylglutaconyl-CoA(5-) + H2O in the cytosol. (S)-3-Hydroxy-3-methylglutaryl-CoA hydro-lyase (EC 4.2.1.18), encoded by IC3_RS08225 or IC3_RS08225.
- 2 isobutyryl-CoA(4-) + O2 -> 2 2-Methylprop-2-enoyl-CoA + 2 H2O in the cytosol. acyl-CoA dehydrogenase (Isobutiryl-CoA) (EC 1.3.8.1), encoded by IC3_RS23180 or IC3_RS17365 or IC3_RS07140 or IC3_RS20470 or IC3_RS21995 or IC3_RS20475.
- L-leucine <-> (3R)-beta-Leucine in the cytosol. (2S)-alpha-Leucine 2,3-aminomutase, encoded by IC3_RS16570 or WP_002085731.1 or WP_002089238.1.
- (R)-2,3-Dihydroxy-3-methylbutanoate -> 3-methyl-2-oxobutanoate + H2O in the cytosol. dihydroxy-acid dehydratase (2,3-dihydroxy-3-methylbutanoate) (EC 4.2.1.9), encoded by 718224.3.1485.peg.
- D-erythro-3-Methylmalate + NAD+ -> 2-Oxobutanoate + CO2 + NADH in the cytosol. (2R,3S)-3-methylmalate:NAD+ oxidoreductase, encoded by 718224.3.1907.peg.
- 3-Carboxy-2-hydroxy-4-methylpentanoate + NAD+ <-> 3-Carboxy-4-methyl-2-oxopentanoate + H+ + NADH in the cytosol. 3-isopropylmalate dehydrogenase (EC 1.1.1.85), encoded by 718224.3.1907.peg.
- 3-Carboxy-4-methyl-2-oxopentanoate + H+ -> 4-methyl-2-oxopentanoate + CO2 in the cytosol. 2-Oxo-4-methyl-3-carboxypentanoate decarboxylation (EC 1.1.1.85), no gene assigned.
- 3-Carboxy-2-hydroxy-4-methylpentanoate <-> 2-Isopropylmaleate + H2O in the cytosol. 3-isopropylmalate dehydratase (EC 4.2.1.33), encoded by 718224.3.1905_16.peg or 718224.3.1906_15.peg.
- 2-Isopropylmaleate + H2O <-> 3-Carboxy-3-hydroxy-4-methylpentanoate in the cytosol. 2-isopropylmalate hydratase (EC 4.2.1.33), encoded by 718224.3.1905_16.peg or 718224.3.1906_15.peg.
- H2O + L-leucine + NAD+ -> 4-methyl-2-oxopentanoate + H+ + NADH + Ammonium in the cytosol. L-leucine:NAD+ oxidoreductase(deaminating) irreversible, encoded by 718224.3.3389.peg.
- H2O + L-isoleucine + NAD+ -> 3-methyl-2-oxopentanoate + H+ + NADH + Ammonium in the cytosol. ile-L[c]:nad[c]+ oxidoreductase(deaminating) irreversible, encoded by 718224.3.3389.peg.
- 2-methylacetoacetyl-CoA(4-) + CoA -> Acetyl-CoA + Propanoyl-CoA in the cytosol. 2-Methylacetyl-CoA thiolase (EC 2.3.1.16), encoded by IC3_RS20460 or (IC3_RS21985 or IC3_RS10115 or IC3_RS12565).
- L-erythro-3-Methylmalyl-CoA <-> H2O + H+ + Mesaconyl-CoA in the cytosol. (2R,3S)-2-methylmalyl-CoA hydro-lyase (2-methylfumaryl-CoA-forming), encoded by WP_002084572.1 or WP_002088868.1 or IC3_RS14935 or WP_002087329.1 or WP_002088730.1 or WP_002015489.1.
- CoA + 3-oxopropanoate + NAD+ -> Acetyl-CoA + CO2 + NADH in the cytosol. methylmalonate-semialdehyde dehydrogenase (malonic semialdehyde) (EC 1.2.1.27), encoded by IC3_RS07150.

Genes: IC3_RS05060, WP_002086292.1, IC3_RS03085, WP_002086743.1, IC3_RS13250, WP_002085740.1, IC3_RS07160, IC3_RS13255, IC3_RS13260, 718224.3.1908.peg, 718224.3.1487_8.peg, 718224.3.1488_6.peg, 718224.3.1910_7.peg, 718224.3.1911_6.peg, WP_002087360.1, WP_002086744.1, WP_002086294.1, IC3_RS19505, WP_000822948.1, IC3_RS05055, IC3_RS03080, IC3_RS03075, IC3_RS05050, IC3_RS00680, IC3_RS12305, IC3_RS12300, IC3_RS23180, IC3_RS17365, IC3_RS07140, IC3_RS20470, IC3_RS20475, IC3_RS21995, IC3_RS08205, 718224.3.1486.peg, 718224.3.1909.peg, IC3_RS16570, WP_002085731.1, WP_002089238.1, 718224.3.1485.peg, WP_002031851.1, IC3_RS07145, IC3_RS21980, WP_002089413.1, 718224.3.1489_18.peg, 718224.3.1912_18.peg, 718224.3.1907.peg, 718224.3.1905_16.peg, 718224.3.1906_15.peg, 718224.3.3389.peg, IC3_RS20460, IC3_RS21985, IC3_RS10115, IC3_RS12565, IC3_RS08230, IC3_RS08210, IC3_RS08225, WP_002084572.1, WP_002088868.1, IC3_RS14935, WP_002087329.1, WP_002088730.1, WP_002015489.1, IC3_RS07150